Pentose phosphate pathway in Streptococcus anginosus C238
Subsystem of EMBL GEMs Streptococcus anginosus C238, a genome-scale metabolic model of Streptococcus anginosus C238. It holds 10 reactions and 10 genes.
The model file names no subsystems; reactions are grouped by the subsystem or pathway that their identifiers have in BiGG, VMH, KEGG or MetaCyc, so a group may be only a fragment of its pathway.

1. 2-dehydro-3-deoxy-phosphogluconate aldolase, EC 4.1.2.55
   2-Dehydro-3-deoxy-D-gluconate 6-phosphate -> Glyceraldehyde 3-phosphate + Pyruvate  (cytosol)
   Genes: WP_003035451.1

2. Transaldolase, EC 2.2.1.2
   Glyceraldehyde 3-phosphate + Sedoheptulose 7-phosphate <-> D-Erythrose 4-phosphate + D-Fructose 6-phosphate  (cytosol)
   Genes: WP_003035517.1 or WP_003035866.1

3. Transketolase, EC 2.2.1.1
   D-Erythrose 4-phosphate + D-Xylulose 5-phosphate <-> D-Fructose 6-phosphate + Glyceraldehyde 3-phosphate  (cytosol)
   Genes: WP_020999452.1

4. Transketolase, EC 2.2.1.1
   Alpha-D-Ribose 5-phosphate + D-Xylulose 5-phosphate <-> Glyceraldehyde 3-phosphate + Sedoheptulose 7-phosphate  (cytosol)
   Genes: WP_020999452.1

5. Glucose 6-phosphate dehydrogenase, EC 1.1.1.49
   D-Glucose 6-phosphate + Nicotinamide adenine dinucleotide phosphate <-> 6-phospho-D-glucono-1,5-lactone + H+ + Nicotinamide adenine dinucleotide phosphate - reduced  (cytosol)
   Genes: WP_003035033.1

6. 6-phosphogluconolactonase, EC 3.1.1.31
   6-phospho-D-glucono-1,5-lactone + H2O -> 6-Phospho-D-gluconate + H+  (cytosol)
   Genes: WP_003037390.1

7. Phosphogluconate dehydrogenase, EC 1.1.1.44
   6-Phospho-D-gluconate + Nicotinamide adenine dinucleotide phosphate -> CO2 + Nicotinamide adenine dinucleotide phosphate - reduced + D-Ribulose 5-phosphate  (cytosol)
   Genes: WP_003038563.1

8. Ribulose 5-phosphate 3-epimerase, EC 5.1.3.1
   D-Ribulose 5-phosphate <-> D-Xylulose 5-phosphate  (cytosol)
   Genes: WP_003036590.1

9. Ribose-5-phosphate isomerase, EC 5.3.1.6
   Alpha-D-Ribose 5-phosphate <-> D-Ribulose 5-phosphate  (cytosol)
   Genes: WP_020999732.1

10. Glucose 6 phosphate isomerase, EC 5.3.1.9
   D-Glucose 6-phosphate <-> Beta D glucose 6 phosphate  (cytosol)
   Genes: WP_003036600.1

Genes: WP_003035451.1, WP_003035033.1, WP_003036600.1, WP_003038563.1, WP_003037390.1, WP_003036590.1, WP_020999732.1, WP_003035517.1, WP_003035866.1, WP_020999452.1